B_producta (DriesClose/Validation-PaRMMoSaHN): allantoin degradation to ureidoglycolate I (urea producing)
Organism: an organism or community that the file does not name
3 reactions and 2 genes.

1. Allantoin amidohydrolase, EC 3.5.2.5
   H2O + Allantoin -> Allantoate  (cytosol)
   Genes: OCPOBL_12125 or OCPOBL_28690

2. Allantoin amidohydrolase, EC 3.5.2.5
   H2O + (R)-Allantoin -> Allantoate  (cytosol)
   Genes: OCPOBL_12125 or OCPOBL_28690

3. (S)(+)-Allantoin amidohydrolase, EC 3.5.2.5
   H2O + (S)-(+)-allantoin -> Allantoate  (cytosol)
   Genes: OCPOBL_12125 or OCPOBL_28690

Genes: OCPOBL_12125, OCPOBL_28690